m9-EX_glc_e:7.44Context_Model (extrevaro/e-merlin): Cysteine Metabolism
Organism: Pseudomonas putida KT2440
10 reactions and 18 genes.
The model file names no subsystems; reactions are grouped by the subsystem or pathway that their identifiers have in BiGG, VMH, KEGG or MetaCyc, so a group may be only a fragment of its pathway.

- Cys Gly C5H10N2O3S + H2O → L-Cysteine + Glycine in the cytosol. Alanyl aminopeptidase (cys-gly) (EC 3.4.11.1, 3.4.11.2, 3.4.11.23), encoded by PP_0980 or PP_2017.
- 3-Sulfino-L-alanine + 2 H+ → L-Alanine + Sulfur dioxide in the cytosol. L-cysteine sulfinic acid desulfurase (EC 4.1.1.12, 4.4.1.1), encoded by PP_1529.
- Acetyl-CoA + L-Serine ⇌ O-Acetyl-L-serine + CoA in the cytosol. Serine O-acetyltransferase (EC 2.3.1.30), encoded by PP_0228 or PP_0840.
- O-Acetyl-L-serine + Hydrogen sulfide → Acetate + L-Cysteine + H+ in the cytosol. Cysteine synthase (EC 2.5.1.47, 2.5.1.65), encoded by PP_1654 or PP_4571.
- O-Acetyl-L-serine + Thiosulfate → Acetate + S-Sulfo-L-cysteine in the cytosol. O-acetyl-L-serine sulfhydrylase (EC 2.5.1.47), encoded by PP_1654.
- Acetyl-CoA + L-Serine → O-Acetyl-L-serine + CoA in the cytosol. Serine O-acetyltransferase (EC 2.3.1.30), encoded by PP_0228 or PP_0840 or PP_1110 or PP_3136.
- ATP C10H12N5O13P3 + Adenosine 5'-phosphosulfate → ADP C10H12N5O10P2 + H+ + 3'-Phosphoadenylyl sulfate in the cytosol. Adenylyl-sulfate kinase (EC 2.7.1.25), encoded by PP_1303 and PP_1304.
- 3'-Phosphoadenylyl sulfate + Reduced thioredoxin → 2 H+ + Adenosine 3',5'-bisphosphate + Sulfite + Oxidized thioredoxin in the cytosol. Phosphoadenylyl-sulfate reductase (thioredoxin) (EC 1.8.4.8), encoded by (PP_0510 and PP_2328) or (PP_2328 and PP_5069) or (PP_2328 and PP_5215).
- H2O + Adenosine 3',5'-bisphosphate → AMP C10H12N5O7P + Phosphate in the cytosol. 3',5'-bisphosphate nucleotidase (EC 3.1.3.7, 3.1.3.97), encoded by PP_0261.
- 5 H+ + 3 NADPH + Sulfite → 3 H2O + Hydrogen sulfide + 3 NADP+ in the cytosol. Sulfite reductase (NADPH2) (EC 1.8.1.2), encoded by PP_0860 and PP_2371.